Exchange/demand reaction in Helicobacter pylori NQ4044
Subsystem of AGORA2 Helicobacter pylori NQ4044, a genome-scale metabolic model of Helicobacter pylori NQ4044, version 2.01. It holds 125 reactions and 108 genes.
Reactions are grouped by the subsystem they have in other AGORA2 strains.

1. Demand for ATP, Cytosolic (DM_atp_c_)
   ATP + H2O -> ADP + H+ + phosphate  (cytoplasm)
   MetaNetX MNXR892

2. DNA replication (dreplication)
   -> DNA replication  (cytoplasm)
   Genes: AYS04_RS04040 and unknown genes and (AYS04_RS03450 or WP_001181972.1) and AYS04_RS07925 and (WP_000601517.1 or AYS04_RS00455) and unknown gene and AYS04_RS03150 and unknown genes and (WP_000482424.1 or AYS04_RS06920) and unknown gene and AYS04_RS04540 and AYS04_RS08325 and (AYS04_RS00985 or WP_000681446.1 or AYS04_RS05285 or AYS04_RS06115 or WP_001066143.1 or AYS04_RS06105 or WP_000277556.1) and unknown genes and (AYS04_RS04460 or WP_001153749.1) and unknown genes and AYS04_RS03445 and unknown genes

3. Protein biosynthesis (pbiosynthesis)
   -> Protein biosynthesis  (cytoplasm)
   Genes: AYS04_RS02120 and AYS04_RS06640 and AYS04_RS03230 and AYS04_RS00205 and AYS04_RS07165 and AYS04_RS06410 and AYS04_RS04050 and AYS04_RS07300 and AYS04_RS07265 and AYS04_RS03305 and AYS04_RS01030 and AYS04_RS06960 and AYS04_RS00820 and AYS04_RS07255 and AYS04_RS02795 and AYS04_RS07275 and AYS04_RS07230 and AYS04_RS06045 and AYS04_RS06645 and AYS04_RS07735 and AYS04_RS02555 and AYS04_RS03775 and AYS04_RS07185 and AYS04_RS07285 and AYS04_RS07235 and AYS04_RS03660 and AYS04_RS03225 and (AYS04_RS06355 or WP_000548383.1) and AYS04_RS06915 and AYS04_RS01300 and AYS04_RS07250 and AYS04_RS07190 and AYS04_RS02005 and AYS04_RS07220 and AYS04_RS07225 and AYS04_RS07280 and unknown gene and AYS04_RS07290 and AYS04_RS00775 and AYS04_RS06400 and AYS04_RS07270 and AYS04_RS07175 and AYS04_RS06925 and AYS04_RS07305 and AYS04_RS05975 and unknown genes and AYS04_RS03725 and AYS04_RS07215 and AYS04_RS04260 and AYS04_RS06885 and AYS04_RS08080 and AYS04_RS03400 and AYS04_RS01035 and AYS04_RS06620 and AYS04_RS06625 and AYS04_RS07210 and AYS04_RS02000 and AYS04_RS01525 and AYS04_RS07240 and AYS04_RS01020 and AYS04_RS00170 and AYS04_RS04830 and AYS04_RS07295 and AYS04_RS06030 and AYS04_RS07245 and AYS04_RS07260 and AYS04_RS06595 and AYS04_RS05115 and AYS04_RS05560 and AYS04_RS07180 and (WP_000126872.1 or AYS04_RS04590) and AYS04_RS07860 and AYS04_RS06675 and AYS04_RS06650 and AYS04_RS06380 and AYS04_RS00815

4. RNA transcription (rtranscription)
   -> RNA transcription  (cytoplasm)
   Genes: unknown genes and AYS04_RS08250 and AYS04_RS06385 and AYS04_RS06630 and unknown gene and (AYS04_RS07865 or WP_001112501.1) and unknown gene and AYS04_RS04165 and (WP_001875013.1 or AYS04_RS04280) and AYS04_RS07170 and AYS04_RS06630 and (WP_001874856.1 or AYS04_RS00840)

Boundary reactions, cytoplasm, leaves the system: 4-Hydroxy-benzyl alcohol; 5-deoxyribose; 5-Methylthio-D-ribose; S-Adenosyl-4-methylthio-2-oxobutanoate; Sodium; Biotin; 5-Deoxyadenosine; L-homocysteine; KDO(2)-lipid IV(A) with laurate.

Boundary reactions, cytoplasm, both ways: 4,5-dihydroxy-2,3-pentanedione; Produced biomass; Sulfur.

Boundary reactions, extracellular, both ways: 7-Aminoclonazepam; chenodeoxycholate; Acetate; Acetoacetate; Adenine; Adenosylcobalamin; 2-Oxoglutarate; L-alanine; L-alanyl-L-aspartate; L-alanyl-L-glutamine; L-alanyl-L-glutamate; L-alanylglycine; L-alanyl-L-histidine; L-alanyl-L-leucine; L-alanyl-L-threonine; 7-Amino Nitrozepam; L-arginine; L-asparagine; L-aspartate; Biotin; Butyrate; benzoate; Benzamide; calcium(2+); L-cysteinylglycine; Chloramphenicol; Cholate; Chloride; Carbon dioxide; Co2+; Cu2+; L-cysteine; Clonazepam; deoxycholic acid; glycochenodeoxycholate; Fe2+; Fe3+; Folate; Fumarate; D-Galactose; glycocholate; D-glucose; D-gluconate; L-glutamine; L-glutamate; Glycine; Glycyl-L-asparagine; Glycyl-L-aspartate; glycine betaine; Glycerol; Gly-Cys; Glycyl-L-glutamine; Glycyl-L-glutamate; Glycylleucine; Glycyl-L-methionine; Glycylphenylalanine; Glycylproline; Glycyl-L-tyrosine; proton; Water; Hydrogen sulfide; L-histidine; Hypoxanthine; L-isoleucine; potassium; L-lactate; L-leucine; L-lysine; L-malate; D-Methionine; L-methionine; L-methionyl-L-alanine; L-methionine-R-sulfoxide; L-Methionine Sulfoxide; magnesium; Mn2+; Menaquinone 8; Sodium; Nicotinamide; Nitrosochloramphenicol; Ammonium; nickel; Nitrite; Nitrazepam, Benzalin, Neozepam; O2; L-phenylalanine; Protoheme; hydrogenphosphate; Pimelate; (R)-Pantothenate; Diphosphate; L-proline; Putrescine; Pyridoxine; Pyruvate; Riboflavin; L-serine; sulfate; Spermidine; Succinate; Taurine; taurocholate; taurochenodeoxycholate; Taurodeoxycholic acid; Thiamin; Thymidine; Urea; L-valine; Zinc.